Alanine and aspartate metabolism in Salmonella enterica subsp enterica serovar Heidelberg str CFSAN00325
Subsystem of AGORA2 Salmonella enterica subsp enterica serovar Heidelberg str CFSAN00325, a genome-scale metabolic model of Salmonella enterica subsp enterica serovar Heidelberg str CFSAN00325, version 2.01. It holds 10 reactions and 15 genes.

1. Alanine Racemase (ALAR), EC 5.1.1.1
   L-alanine <-> D-alanine  (cytosol)
   Genes: 1182167.3.1237.peg or 1182167.3.1722.peg

2. D-alanine--D-alanine ligase (EC 6.3.2.4) (ALAALA)
   2 D-alanine + ATP -> ADP + D-Alanyl-D-alanine + H+ + phosphate  (cytosol)

3. D-Amino acid dehydrogenase (DAAD), EC 1.4.99.1
   D-alanine + FAD + H2O -> FADH2 + Ammonium + Pyruvate  (cytosol)
   Genes: CFSAN00325_RS32195

4. Argininosuccinate Lyase (ARGSL), EC 4.3.2.1
   N(omega)-(L-Arginino)succinate <-> L-arginine + Fumarate  (cytosol)
   Genes: 1182167.3.2447_26.peg or 1182167.3.393_25.peg

5. Argininosuccinate Synthase (ARGSS), EC 6.3.4.5
   L-aspartate + ATP + L-citrulline -> AMP + N(omega)-(L-Arginino)succinate + H+ + Diphosphate  (cytosol)
   Genes: 1182167.3.1153_23.peg

6. Asparagine Synthase (Glutamine-Hydrolysing) (ASNS1), EC 6.3.5.4
   L-aspartate + ATP + L-glutamine + H2O -> AMP + L-asparagine + L-glutamate + H+ + Diphosphate  (cytosol)
   Genes: 1182167.3.4253_11.peg

7. L-Asparagine Amidohydrolase / Cyanoamino Acid Metabolism / Nitrogen Metabolism Ec:3.5.1.1 Ec:3.5.1.38 (r0127)
   L-asparagine + H2O -> L-aspartate + Ammonium  (cytosol)
   Genes: 1182167.3.2230_15.peg or 1182167.3.2941_16.peg or 1182167.3.3978_15.peg

8. asparagine synthetase (ASNS2), EC 6.3.1.1
   L-aspartate + ATP + Ammonium -> AMP + L-asparagine + H+ + Diphosphate  (cytosol)
   Genes: 1182167.3.3274.peg

9. L-aspartase (ASPT), EC 4.3.1.1
   L-aspartate -> Fumarate + Ammonium  (cytosol)
   Genes: CFSAN00325_RS40605

10. Aspartate Transaminase (ASPTA), EC 2.6.1.1
   2-Oxoglutarate + L-aspartate <-> L-glutamate + Oxaloacetate  (cytosol)
   Genes: 1182167.3.2063.peg or 1182167.3.3146.peg or 1182167.3.977.peg

Genes: 1182167.3.1237.peg, 1182167.3.1722.peg, 1182167.3.2447_26.peg, 1182167.3.393_25.peg, 1182167.3.1153_23.peg, 1182167.3.4253_11.peg, 1182167.3.3274.peg, CFSAN00325_RS40605, 1182167.3.2063.peg, 1182167.3.3146.peg, 1182167.3.977.peg, CFSAN00325_RS32195, 1182167.3.2230_15.peg, 1182167.3.2941_16.peg, 1182167.3.3978_15.peg